283734.2283 (emmamglass/PATHGENN): Streptomycin biosynthesis
Organism: Staphylococcus pseudintermedius
4 reactions and 12 genes.
The model file names no subsystems; reactions are grouped by the subsystem or pathway that their identifiers have in BiGG, VMH, KEGG or MetaCyc, so a group may be only a fragment of its pathway.
The model names genes by KEGG entries, such as ssd:SPSINT_0815. These are probably homologs, not this organism's own genes.

1. Myo-Inositol-1(Or 4)-Monophosphatase, EC 3.1.3.25
   Inositol 3-phosphate + H2O => Phosphate + L-Inositol  (cytosol)
   Genes: ssd:SPSINT_0815 or sdt:SPSE_0506

2. myo-Inositol:NAD+ 2-oxidoreductase, EC 1.1.1.18
   L-Inositol + NAD <=> 2-Inosose + NADH + H+  (cytosol)
   Genes: sdp:NCTC12225_00254 or sdp:NCTC12225_00257 or muh:HYN43_022425 or acac:EYQ97_04335 or arf:AR1Y2_2785

3. Dttp:Alpha-D-Glucose-1-Phosphate Thymidylyltransferase, EC 2.7.7.24
   Glucose-1-phosphate + TTP <=> PPi + dTDPglucose  (cytosol)
   Genes: npe:Natpe_3269

4. Hexokinase, EC 2.7.1.1, 2.7.1.2
   ATP + D-Glucose <=> ADP + H+ + D-glucose-6-phosphate  (cytosol)
   Genes: myl:C3E77_01360 or mfla:GO485_10425 or lgy:T479_08730 or ssd:SPSINT_1305